Cardiolipin Biosynthesis CL(20:2(11Z,14Z)/18:0/20:5(5Z,8Z,11Z,14Z,17Z)/14:0) (SMP0694095)

Organism: Rattus norvegicus
Category: Metabolite Pathway / Metabolic
Propagated by homology from SMP0238291

Summary:
Cardiolipin (CL) is an important component of the inner mitochondrial membrane where it constitutes about 20% of the total lipid composition. It is essential for the optimal function of numerous enzymes that are involved in mitochondrial energy metabolism (Wikipedia). Cardiolipin biosynthesis occurs mainly in the mitochondria, but there also exists an alternative synthesis route for CDP-diacylglycerol that takes place in the endoplasmic reticulum. This second route may supplement this pathway. All membrane-localized enzymes are coloured dark green in the image. First, dihydroxyacetone phosphate (or glycerone phosphate) from glycolysis is used by the cytosolic enzyme glycerol-3-phosphate dehydrogenase [NAD(+)] to synthesize sn-glycerol 3-phosphate. Second, the mitochondrial outer membrane enzyme glycerol-3-phosphate acyltransferase esterifies an acyl-group to the sn-1 position of sn-glycerol 3-phosphate to form 1-acyl-sn-glycerol 3-phosphate (lysophosphatidic acid or LPA). Third, the enzyme 1-acyl-sn-glycerol-3-phosphate acyltransferase converts LPA into phosphatidic acid (PA or 1,2-diacyl-sn-glycerol 3-phosphate) by esterifying an acyl-group to the sn-2 position of the glycerol backbone. PA is then transferred to the inner mitochondrial membrane to continue cardiolipin synthesis. Fourth, magnesium-dependent phosphatidate cytidylyltransferase catalyzes the conversion of PA into CDP-diacylglycerol. Fifth, CDP-diacylglycerol--glycerol-3-phosphate 3-phosphatidyltransferase synthesizes phosphatidylglycerophosphate (PGP). Sixth, phosphatidylglycerophosphatase and protein-tyrosine phosphatase dephosphorylates PGP to form phosphatidylglycerol (PG). Last, cardiolipin synthase catalyzes the synthesis of cardiolipin by transferring a phosphatidyl group from a second CDP-diacylglycerol to PG. It requires a divalent metal cation cofactor.

References:
PMID 15057822, PMID 22673903, PMID 15489334, PMID 15632090